Porphyrin metabolism - Salinarchaeum sp. IM2453
KEGG pathway saim00860
Organism: Salinarchaeum sp. IM2453 (Prokaryotes > Archaea > Methanobacteriota > Salinarchaeum)
The steps and any description are KEGG's general ones. This genome's genes are matched to them by orthology.
Class: Metabolism > Metabolism of cofactors and vitamins

Cobalamin biosynthesis, anaerobic, uroporphyrinogen III => sirohydrochlorin => cobyrinate a,c-diamide (module M00924, partly present)
Step 1: Uroporphyrinogen III => Precorrin 2. 2 S-Adenosyl-L-methionine + Uroporphyrinogen III <=> 2 S-Adenosyl-L-homocysteine + Precorrin 2 (R03194, EC 2.1.1.107). Catalysed by uroporphyrin-III C-methyltransferase: cobA (K0C01_05420), cobA (K0C01_09845).
Step 2: Precorrin 2 => Sirohydrochlorin. Precorrin 2 + NAD+ <=> Sirohydrochlorin + NADH + H+ (R03947, EC 1.3.1.76). Catalysed by precorrin-2 dehydrogenase: K0C01_05415.
Step 3: Sirohydrochlorin => Cobalt-sirohydrochlorin. Sirohydrochlorin + Cobalt ion <=> Cobalt-sirohydrochlorin + 2 H+ (R05807, EC 4.99.1.3). Catalysed by sirohydrochlorin cobaltochelatase: K0C01_09820.
Step 4: Cobalt-sirohydrochlorin => Cobalt-factor III. Cobalt-sirohydrochlorin + S-Adenosyl-L-methionine <=> Cobalt-factor III + S-Adenosyl-L-homocysteine (R05808, EC 2.1.1.151). Catalysed by precorrin-2/cobalt-factor-2 C20-methyltransferase: K0C01_09795.
Step 5: Cobalt-factor III => Cobalt-precorrin 4. S-Adenosyl-L-methionine + Cobalt-factor III + Reduced acceptor <=> S-Adenosyl-L-homocysteine + Cobalt-precorrin 4 + Acceptor (R11580, EC 2.1.1.272). Catalysed by precorrin-3B C17-methyltransferase / cobalt-factor III methyltransferase: K0C01_09810, cobJ (K0C01_09815).
Step 6: Cobalt-precorrin 4 => Cobalt-precorrin 5A. Cobalt-precorrin 4 + S-Adenosyl-L-methionine <=> Cobalt-precorrin 5A + S-Adenosyl-L-homocysteine (R05810, EC 2.1.1.271). Catalysed by precorrin-4/cobalt-precorrin-4 C11-methyltransferase: cobM (K0C01_09800).
Step 7: Cobalt-precorrin 5A => Cobalt-precorrin 5B. Cobalt-precorrin 5A + H2O <=> Cobalt-precorrin 5B + Acetaldehyde (R07772, EC 3.7.1.12). Catalysed by cobalt-precorrin 5A hydrolase: cbiG (K0C01_09805).
Step 8: Cobalt-precorrin 5B => Cobalt-precorrin 6. Reaction R07773. No gene is listed for this step.
Step 9: Cobalt-precorrin 6 => Cobalt-dihydro-precorrin 6. Reaction R05812. No gene is listed for this step.
Step 10: Cobalt-dihydro-precorrin 6 => Cobalt-precorrin 7. Cobalt-dihydro-precorrin 6 + S-Adenosyl-L-methionine <=> Cobalt-precorrin 7 + S-Adenosyl-L-homocysteine + CO2 (R07774, EC 2.1.1.196). Catalysed by cobalt-precorrin-6B (C15)-methyltransferase: cbiT (K0C01_09790).
Step 11: Cobalt-precorrin 7 => Cobalt-precorrin 8. Cobalt-precorrin 7 + S-Adenosyl-L-methionine <=> Cobalt-precorrin 8 + S-Adenosyl-L-homocysteine (R07775, EC 2.1.1.289). Catalysed by cobalt-precorrin-7 (C5)-methyltransferase: K0C01_09840.
Step 12: Cobalt-precorrin 8 <=> Cobyrinate (R05814, EC 5.4.99.60). Catalysed by precorrin-8X/cobalt-precorrin-8 methylmutase: K0C01_09835.
Step 13: Cobyrinate => Cob(II)yrinate a,c diamide. Cobyrinate + 2 L-Glutamine + 2 ATP + 2 H2O <=> Cob(II)yrinate a,c diamide + 2 L-Glutamate + 2 ADP + 2 Orthophosphate (R05815, EC 6.3.5.11). Catalysed by cobyrinic acid a,c-diamide synthase: K0C01_09780.

Heme biosynthesis, plants and bacteria, glutamate => heme (module M00121, partly present)
Step 1: L-Glutamate => L-Glutamyl-tRNA(Glu). tRNA(Glu) + L-Glutamate + ATP <=> L-Glutamyl-tRNA(Glu) + Diphosphate + AMP (R05578, EC 6.1.1.17). Catalysed by glutamyl-tRNA synthetase: K0C01_03970.
Step 2: L-Glutamyl-tRNA(Glu) => (S)-4-Amino-5-oxopentanoate. L-Glutamyl-tRNA(Glu) + NADPH + H+ <=> (S)-4-Amino-5-oxopentanoate + tRNA(Glu) + NADP+ (R04109, EC 1.2.1.70). Catalysed by glutamyl-tRNA reductase: hemA (K0C01_01835).
Step 3: (S)-4-Amino-5-oxopentanoate => 5-Aminolevulinate. 5-Aminolevulinate <=> (S)-4-Amino-5-oxopentanoate (R02272, EC 5.4.3.8). Catalysed by glutamate-1-semialdehyde 2,1-aminomutase: K0C01_06900, K0C01_09905.
Step 4: 5-Aminolevulinate => Porphobilinogen. 2 5-Aminolevulinate <=> Porphobilinogen + 2 H2O (R00036, EC 4.2.1.24). Catalysed by porphobilinogen synthase: hemB (K0C01_05820).
Step 5: Porphobilinogen => Hydroxymethylbilane. 4 Porphobilinogen + H2O <=> Hydroxymethylbilane + 4 Ammonia (R00084, EC 2.5.1.61). Catalysed by hydroxymethylbilane synthase: hemC (K0C01_03850).
Step 6: Hydroxymethylbilane => Uroporphyrinogen III. Hydroxymethylbilane <=> Uroporphyrinogen III + H2O (R03165, EC 4.2.1.75). Catalysed by uroporphyrinogen-III synthase: K0C01_03845.
Step 7: Uroporphyrinogen III => Coproporphyrinogen III. Uroporphyrinogen III <=> Coproporphyrinogen III + 4 CO2 (R03197, EC 4.1.1.37). Catalysed by uroporphyrinogen decarboxylase: hemE (K0C01_10155).
Step 8: Coproporphyrinogen III => Protoporphyrinogen IX. Reaction R03220 or R06895. No gene is listed for this step.
Step 9: Protoporphyrinogen IX => Protoporphyrin. Protoporphyrinogen IX + 3 Oxygen <=> Protoporphyrin + 3 Hydrogen peroxide (R03222, EC 1.3.3.4). Catalysed by protoporphyrinogen/coproporphyrinogen III oxidase: hemG (K0C01_10055).
Step 10: Protoporphyrin => Heme. Protoporphyrin + Fe2+ <=> Heme + 2 H+ (R00310, EC 4.98.1.1). Catalysed by protoporphyrin/coproporphyrin ferrochelatase: hemH (K0C01_10185).

Heme biosynthesis, bacteria, glutamyl-tRNA => coproporphyrin III => heme (module M00926, partly present)
Step 1: L-Glutamyl-tRNA(Glu) => (S)-4-Amino-5-oxopentanoate. Reaction R04109 (hemA), as in step 2 of module M00121.
Step 2: (S)-4-Amino-5-oxopentanoate => 5-Aminolevulinate. Reaction R02272 (K0C01_06900, K0C01_09905), as in step 3 of module M00121.
Step 3: 5-Aminolevulinate => Porphobilinogen. Reaction R00036 (hemB), as in step 4 of module M00121.
Step 4: Porphobilinogen => Hydroxymethylbilane. Reaction R00084 (hemC), as in step 5 of module M00121.
Step 5: Hydroxymethylbilane => Uroporphyrinogen III. Reaction R03165 (K0C01_03845), as in step 6 of module M00121.
Step 6: Uroporphyrinogen III => Coproporphyrinogen III. Reaction R03197 (hemE), as in step 7 of module M00121.
Step 7: Coproporphyrinogen III => Coproporphyrin III. Coproporphyrinogen III + 3 Oxygen <=> Coproporphyrin III + 3 Hydrogen peroxide (R04178, EC 1.3.3.15). Catalysed by protoporphyrinogen/coproporphyrinogen III oxidase: hemG.
Step 8: Coproporphyrin III => Fe-coproporphyrin III. Fe-coproporphyrin III + 2 H+ <=> Coproporphyrin III + Fe2+ (R11329, EC 4.99.1.9). Catalysed by protoporphyrin/coproporphyrin ferrochelatase: hemH.
Step 9: Fe-coproporphyrin III => Heme. Fe-coproporphyrin III + 2 Hydrogen peroxide <=> Heme + 2 CO2 + 4 H2O (R11522, EC 1.3.98.5). Catalysed by hydrogen peroxide-dependent heme synthase: K0C01_07570, K0C01_11015.

Cobalamin biosynthesis, cobyrinate a,c-diamide => cobalamin (module M00122, partly present)
Step 1: Cob(II)yrinate a,c diamide => Adenosyl cobyrinate a,c diamide. 2 ATP + 2 Cob(II)yrinate a,c diamide + [Reduced NADPH---hemoprotein reductase] <=> 2 Triphosphate + 2 Adenosyl cobyrinate a,c diamide + [Oxidized NADPH---hemoprotein reductase] (R12184, EC 2.5.1.17). Catalysed by cob(I)alamin adenosyltransferase: K0C01_03735; cob(I)alamin adenosyltransferase: K0C01_09775, K0C01_11035.
Step 2: Adenosyl cobyrinate a,c diamide => Adenosyl cobyrinate hexaamide. Adenosyl cobyrinate a,c diamide + 4 L-Glutamine + 4 ATP + 4 H2O <=> Adenosyl cobyrinate hexaamide + 4 L-Glutamate + 4 Orthophosphate + 4 ADP (R05225, EC 6.3.5.10). Catalysed by adenosylcobyric acid synthase: K0C01_09770.
Step 3: Adenosyl cobyrinate hexaamide => Adenosyl cobinamide. ATP + Adenosyl cobyrinate hexaamide + (R)-1-Aminopropan-2-ol <=> ADP + Orthophosphate + Adenosyl cobinamide (R07302, EC 6.3.1.10). Catalysed by adenosylcobinamide-phosphate synthase: cbiB (K0C01_06445).
Step 4: Adenosyl cobinamide => Adenosyl cobinamide phosphate. Reaction R05221 or R06558. No gene is listed for this step.
Alternative to steps 3-4: Adenosyl cobyrinate hexaamide => Adenosyl cobinamide phosphate. Adenosyl cobyrinate hexaamide + D-1-Aminopropan-2-ol O-phosphate + ATP <=> Adenosyl cobinamide phosphate + ADP + Orthophosphate (R06529, EC 6.3.1.10). Catalysed by adenosylcobinamide-phosphate synthase: cbiB.
Step 5: Adenosyl cobinamide phosphate => Adenosine-GDP-cobinamide. Adenosyl cobinamide phosphate + GTP <=> Adenosine-GDP-cobinamide + Diphosphate (R05222, EC 2.7.7.62). Catalysed by adenosylcobinamide-phosphate guanylyltransferase: K0C01_06435.
Step 6: New starting compound: Dimethylbenzimidazole => N1-(5-Phospho-alpha-D-ribosyl)-5,6-dimethylbenzimidazole. Nicotinate D-ribonucleotide + Dimethylbenzimidazole <=> Nicotinate + N1-(5-Phospho-alpha-D-ribosyl)-5,6-dimethylbenzimidazole + H+ (R04148, EC 2.4.2.21). Catalysed by nicotinate-nucleotide--dimethylbenzimidazole phosphoribosyltransferase: cobT (K0C01_08525).
Step 7: N1-(5-Phospho-alpha-D-ribosyl)-5,6-dimethylbenzimidazole => alpha-Ribazole. Reaction R04594. No gene is listed for this step.
Step 8: Adenosine-GDP-cobinamide + alpha-Ribazole => Cobamide coenzyme. Cobamide coenzyme + GMP <=> Adenosine-GDP-cobinamide + alpha-Ribazole (R05223, EC 2.7.8.26). Catalysed by adenosylcobinamide-GDP ribazoletransferase: cobS (K0C01_06440).

Cobalamin biosynthesis, aerobic, uroporphyrinogen III => precorrin 2 => cobyrinate a,c-diamide (module M00925, partly present)
Step 1: Uroporphyrinogen III => Precorrin 2. Reaction R03194 (cobA), as in step 1 of module M00924.
Step 2: Precorrin 2 => Precorrin 3A. S-Adenosyl-L-methionine + Precorrin 2 <=> S-Adenosyl-L-homocysteine + Precorrin 3A + H+ (R03948, EC 2.1.1.130). Catalysed by precorrin-2/cobalt-factor-2 C20-methyltransferase: K0C01_09795.
Step 3: Precorrin 3A => Precorrin 3B. Reaction R05217. No gene is listed for this step.
Step 4: Precorrin 3B => Precorrin 4. S-Adenosyl-L-methionine + Precorrin 3B <=> S-Adenosyl-L-homocysteine + Precorrin 4 (R05180, EC 2.1.1.131). Catalysed by precorrin-3B C17-methyltransferase / cobalt-factor III methyltransferase: K0C01_09810, cobJ.
Step 5: Precorrin 4 => Precorrin 5. S-Adenosyl-L-methionine + Precorrin 4 <=> S-Adenosyl-L-homocysteine + Precorrin 5 (R05181, EC 2.1.1.133). Catalysed by precorrin-4/cobalt-precorrin-4 C11-methyltransferase: cobM.
Step 6: Precorrin 5 => Precorrin 6X. Reaction R05219. No gene is listed for this step.
Step 7: Precorrin 6X => Precorrin 6Y. Reaction R05150. No gene is listed for this step.
Step 8: Precorrin 6Y => Precorrin 8X. Reaction R05149. No gene is listed for this step.
Step 9: Precorrin 8X <=> Hydrogenobyrinate (R05177, EC 5.4.99.61). Catalysed by precorrin-8X/cobalt-precorrin-8 methylmutase: K0C01_09835.
Step 10: Hydrogenobyrinate => Hydrogenobyrinate a,c diamide. Hydrogenobyrinate + 2 L-Glutamine + 2 ATP + 2 H2O <=> Hydrogenobyrinate a,c diamide + 2 Orthophosphate + 2 L-Glutamate + 2 ADP (R05224, EC 6.3.5.9). Catalysed by cobyrinic acid a,c-diamide synthase: K0C01_09780.
Step 11: Hydrogenobyrinate a,c diamide => Cob(II)yrinate a,c diamide. Hydrogenobyrinate a,c diamide + Cobalt ion + ATP + H2O <=> Cob(II)yrinate a,c diamide + Orthophosphate + ADP + H+ (R05227, EC 6.6.1.2). Catalysed by cobaltochelatase CobN: cobN (K0C01_09830).

Further reactions
Fe-coproporphyrin III => Heme. Fe-coproporphyrin III + 2 S-Adenosyl-L-methionine <=> Heme + 2 CO2 + 2 5'-Deoxyadenosine + 2 L-Methionine (R12002, EC 1.3.98.6). Catalysed by AdoMet-dependent heme synthase: K0C01_06825.
Cob(I)yrinate a,c diamide => Adenosyl cobyrinate a,c diamide. Cob(I)yrinate a,c diamide + ATP <=> Adenosyl cobyrinate a,c diamide + Triphosphate (R05220, EC 2.5.1.17). Catalysed by cob(I)alamin adenosyltransferase: K0C01_03735; cob(I)alamin adenosyltransferase: K0C01_09775, K0C01_11035.
Uroporphyrinogen I => Coproporphyrinogen I. Uroporphyrinogen I <=> Coproporphyrinogen I + 4 CO2 (R04972, EC 4.1.1.37). Catalysed by uroporphyrinogen decarboxylase: hemE.
Protoporphyrin => Magnesium protoporphyrin. ATP + Protoporphyrin + Magnesium cation + H2O <=> ADP + Orthophosphate + Magnesium protoporphyrin + 2 H+ (R03877, EC 6.6.1.1). Catalysed by magnesium chelatase subunit D: K0C01_09825.
Adenosyl cobinamide => Adenosyl cobyrinate hexaamide. Adenosyl cobyrinate hexaamide + (R)-1-Aminopropan-2-ol <=> Adenosyl cobinamide + H2O (R05226, EC 3.5.1.90). Catalysed by adenosylcobinamide hydrolase: K0C01_07375.
Cob(I)alamin => Cobamide coenzyme. ATP + Cob(I)alamin <=> Triphosphate + Cobamide coenzyme (R01492, EC 2.5.1.17). Catalysed by cob(I)alamin adenosyltransferase: K0C01_03735; cob(I)alamin adenosyltransferase: K0C01_09775, K0C01_11035.
L-Threonine O-3-phosphate => D-1-Aminopropan-2-ol O-phosphate. L-Threonine O-3-phosphate <=> D-1-Aminopropan-2-ol O-phosphate + CO2 (R06530, EC 4.1.1.81). Catalysed by threonine-phosphate decarboxylase: K0C01_09785.
Cobinamide => Adenosyl cobinamide. ATP + Cobinamide <=> Triphosphate + Adenosyl cobinamide (R07268, EC 2.5.1.17). Catalysed by cob(I)alamin adenosyltransferase: K0C01_03735; cob(I)alamin adenosyltransferase: K0C01_09775, K0C01_11035.
